A KEGG organism pathway
Organism: Firmicutes bacterium ASF500 (Prokaryotes > Bacteria > other Bacillota > unclassified Bacillota)
Genes are placed on KEGG's reference pathway by orthology. The organism may not use every step.
Only part of this genome's gene assignments is listed here. (part 1 of 2)

[Reaction sequence 1]
(1) Pyruvate <=> (S)-2-Acetolactate. (S)-2-Acetolactate + CO2 <=> 2 Pyruvate (R00226, EC 2.2.1.6). Catalysed by acetolactate synthase I/II/III large subunit: ilvB_1 (N510_002380), ilvB_2 (N510_002384); acetolactate synthase I/III small subunit: ilvH_1 (N510_002379), ilvH_2 (N510_002383).
(2) (S)-2-Acetolactate <=> 3-Hydroxy-3-methyl-2-oxobutanoic acid (R05071, EC 1.1.1.86). Catalysed by ketol-acid reductoisomerase: ilvC (N510_002378).
(3) 3-Hydroxy-3-methyl-2-oxobutanoic acid <=> (R)-2,3-Dihydroxy-3-methylbutanoate. (R)-2,3-Dihydroxy-3-methylbutanoate + NADP+ <=> 3-Hydroxy-3-methyl-2-oxobutanoic acid + NADPH + H+ (R04440, EC 1.1.1.86). Catalysed by ketol-acid reductoisomerase: ilvC.
  Alternative to steps 2-3: (S)-2-Acetolactate => (R)-2,3-Dihydroxy-3-methylbutanoate. (R)-2,3-Dihydroxy-3-methylbutanoate + NADP+ <=> (S)-2-Acetolactate + NADPH + H+ (R04439, EC 1.1.1.86). Catalysed by ketol-acid reductoisomerase: ilvC.
(4) (R)-2,3-Dihydroxy-3-methylbutanoate <=> 3-Methyl-2-oxobutanoic acid. (R)-2,3-Dihydroxy-3-methylbutanoate <=> 3-Methyl-2-oxobutanoic acid + H2O (R04441, EC 4.2.1.9). Catalysed by dihydroxy-acid dehydratase: ilvD (N510_002495).
(5) 3-Methyl-2-oxobutanoic acid <=> L-Valine. L-Valine + 2-Oxoglutarate <=> 3-Methyl-2-oxobutanoic acid + L-Glutamate (R01214, EC 2.6.1.42). Catalysed by branched-chain amino acid aminotransferase: ilvK (N510_002483).
(6) New starting compound: 2-Oxobutanoate <=> (S)-2-Aceto-2-hydroxybutanoate. Pyruvate + 2-Oxobutanoate <=> (S)-2-Aceto-2-hydroxybutanoate + CO2 (R08648, EC 2.2.1.6). Catalysed by acetolactate synthase I/II/III large subunit: ilvB_1, ilvB_2; acetolactate synthase I/III small subunit: ilvH_1, ilvH_2.
(7) (S)-2-Aceto-2-hydroxybutanoate <=> (R)-3-Hydroxy-3-methyl-2-oxopentanoate (R05069, EC 1.1.1.86). Catalysed by ketol-acid reductoisomerase: ilvC.
(8) (R)-3-Hydroxy-3-methyl-2-oxopentanoate <=> (R)-2,3-Dihydroxy-3-methylpentanoate. (R)-2,3-Dihydroxy-3-methylpentanoate + NADP+ <=> (R)-3-Hydroxy-3-methyl-2-oxopentanoate + NADPH + H+ (R05068, EC 1.1.1.86). Catalysed by ketol-acid reductoisomerase: ilvC.
(9) (R)-2,3-Dihydroxy-3-methylpentanoate <=> (S)-3-Methyl-2-oxopentanoic acid. (R)-2,3-Dihydroxy-3-methylpentanoate <=> (S)-3-Methyl-2-oxopentanoic acid + H2O (R05070, EC 4.2.1.9). Catalysed by dihydroxy-acid dehydratase: ilvD.
(10) (S)-3-Methyl-2-oxopentanoic acid <=> L-Isoleucine. L-Isoleucine + 2-Oxoglutarate <=> (S)-3-Methyl-2-oxopentanoic acid + L-Glutamate (R02199, EC 2.6.1.42). Catalysed by branched-chain amino acid aminotransferase: ilvK.

[Reaction sequence 2]
(1) L-Aspartate <=> 4-Phospho-L-aspartate. ATP + L-Aspartate <=> ADP + 4-Phospho-L-aspartate (R00480, EC 2.7.2.4). Catalysed by aspartate kinase: lysC (N510_003154).
(2) 4-Phospho-L-aspartate <=> L-Aspartate 4-semialdehyde. L-Aspartate 4-semialdehyde + Orthophosphate + NADP+ <=> 4-Phospho-L-aspartate + NADPH + H+ (R02291, EC 1.2.1.11). Catalysed by aspartate-semialdehyde dehydrogenase: asd2 (N510_000380).
(3) L-Aspartate 4-semialdehyde <=> (2S,4S)-4-Hydroxy-2,3,4,5-tetrahydrodipicolinate. L-Aspartate 4-semialdehyde + Pyruvate <=> (2S,4S)-4-Hydroxy-2,3,4,5-tetrahydrodipicolinate + H2O (R10147, EC 4.3.3.7). Catalysed by 4-hydroxy-tetrahydrodipicolinate synthase: dapA (N510_000374).
(4) (2S,4S)-4-Hydroxy-2,3,4,5-tetrahydrodipicolinate <=> 2,3,4,5-Tetrahydrodipicolinate. 2,3,4,5-Tetrahydrodipicolinate + NAD+ + H2O <=> (2S,4S)-4-Hydroxy-2,3,4,5-tetrahydrodipicolinate + NADH + H+ (R04198, EC 1.17.1.8). Catalysed by 4-hydroxy-tetrahydrodipicolinate reductase: dapB (N510_000373). Alternatively: 2,3,4,5-Tetrahydrodipicolinate + NADP+ + H2O <=> (2S,4S)-4-Hydroxy-2,3,4,5-tetrahydrodipicolinate + NADPH + H+ (R04199, EC 1.17.1.8). Catalysed by 4-hydroxy-tetrahydrodipicolinate reductase: dapB.
(5) 2,3,4,5-Tetrahydrodipicolinate <=> LL-2,6-Diaminoheptanedioate. LL-2,6-Diaminoheptanedioate + 2-Oxoglutarate <=> 2,3,4,5-Tetrahydrodipicolinate + L-Glutamate + H2O (R07613, EC 2.6.1.83). Catalysed by LL-diaminopimelate aminotransferase: dapL (N510_002526).
(6) LL-2,6-Diaminoheptanedioate <=> meso-2,6-Diaminoheptanedioate (R02735, EC 5.1.1.7). Catalysed by diaminopimelate epimerase: dapF_1 (N510_002255), dapF_2 (N510_003092).
(7) meso-2,6-Diaminoheptanedioate <=> L-Lysine. meso-2,6-Diaminoheptanedioate <=> L-Lysine + CO2 (R00451, EC 4.1.1.20). Catalysed by diaminopimelate decarboxylase: lysA (N510_003090).

[Reaction sequence 3]
(1) 3-Methyl-2-oxobutanoic acid + Acetyl-CoA <=> alpha-Isopropylmalate. alpha-Isopropylmalate + CoA <=> Acetyl-CoA + 3-Methyl-2-oxobutanoic acid + H2O (R01213, EC 2.3.3.13). Catalysed by 2-isopropylmalate synthase: leuA (N510_001096).
(2) alpha-Isopropylmalate <=> (2R,3S)-3-Isopropylmalate. alpha-Isopropylmalate <=> 2-Isopropylmaleate + H2O (R03968, EC 4.2.1.33). Catalysed by 3-isopropylmalate/(R)-2-methylmalate dehydratase large subunit: dmdA (N510_002962); 3-isopropylmalate/(R)-2-methylmalate dehydratase small subunit: dmdB_1 (N510_000757), dmdB_2 (N510_002961). Then: (2R,3S)-3-Isopropylmalate <=> 2-Isopropylmaleate + H2O (R04001, EC 4.2.1.33). Catalysed by 3-isopropylmalate/(R)-2-methylmalate dehydratase large subunit: dmdA; 3-isopropylmalate/(R)-2-methylmalate dehydratase small subunit: dmdB_1, dmdB_2.
(3) (2R,3S)-3-Isopropylmalate => 4-Methyl-2-oxopentanoate. (2R,3S)-3-Isopropylmalate + NAD+ <=> (2S)-2-Isopropyl-3-oxosuccinate + NADH + H+ (R04426, EC 1.1.1.85). Catalysed by 3-isopropylmalate dehydrogenase: leuB (N510_002959). Then: 4-Methyl-2-oxopentanoate + CO2 <=> (2S)-2-Isopropyl-3-oxosuccinate (R01652). Non-enzymatic.

[Reaction sequence 4]
(1) D-Glucose 1-phosphate <=> dTDP-glucose. dTTP + D-Glucose 1-phosphate <=> Diphosphate + dTDP-glucose (R02328, EC 2.7.7.24). Catalysed by glucose-1-phosphate thymidylyltransferase: rfbA (N510_000659), rffH (N510_000880).
(2) dTDP-glucose <=> dTDP-4-oxo-6-deoxy-D-glucose. dTDP-glucose <=> dTDP-4-oxo-6-deoxy-D-glucose + H2O (R06513, EC 4.2.1.46). Catalysed by dTDP-glucose 4,6-dehydratase: rffG (N510_000657).
(3) dTDP-4-oxo-6-deoxy-D-glucose <=> dTDP-4-dehydro-beta-L-rhamnose (R06514, EC 5.1.3.13). Catalysed by dTDP-4-dehydrorhamnose 3,5-epimerase: rfbC (N510_000658).
(4) dTDP-4-dehydro-beta-L-rhamnose <=> dTDP-L-rhamnose. dTDP-L-rhamnose + NADP+ <=> dTDP-4-dehydro-beta-L-rhamnose + NADPH + H+ (R02777, EC 1.1.1.133). Catalysed by dTDP-4-dehydrorhamnose reductase: strL (N510_000655).

[Reaction sequence 5]
(1) L-Serine <=> O-Acetyl-L-serine. L-Serine + Acetyl-CoA <=> O-Acetyl-L-serine + CoA (R00586, EC 2.3.1.30). Catalysed by serine O-acetyltransferase: cysE (N510_001531).
(2) O-Acetyl-L-serine + Hydrogen sulfide <=> L-Cysteine. O-Acetyl-L-serine + Hydrogen sulfide <=> L-Cysteine + Acetate (R00897, EC 2.5.1.47). Catalysed by cysteine synthase: cysK1 (N510_003021).

[Reaction sequence 6 (genes listed for only part of it)]
(1) D-Glyceraldehyde 3-phosphate + Pyruvate <=> 1-Deoxy-D-xylulose 5-phosphate. Pyruvate + D-Glyceraldehyde 3-phosphate <=> 1-Deoxy-D-xylulose 5-phosphate + CO2 (R05636, EC 2.2.1.7). Catalysed by 1-deoxy-D-xylulose-5-phosphate synthase: dxs (N510_000333).
(2) 1-Deoxy-D-xylulose 5-phosphate <=> 2-C-Methyl-D-erythritol 4-phosphate. 2-C-Methyl-D-erythritol 4-phosphate + NADP+ <=> 1-Deoxy-D-xylulose 5-phosphate + NADPH + H+ (R05688, EC 1.1.1.267). Catalysed by 1-deoxy-D-xylulose-5-phosphate reductoisomerase: dxr (N510_000637).
(3) 2-C-Methyl-D-erythritol 4-phosphate <=> 4-(Cytidine 5'-diphospho)-2-C-methyl-D-erythritol. 2-C-Methyl-D-erythritol 4-phosphate + CTP <=> 4-(Cytidine 5'-diphospho)-2-C-methyl-D-erythritol + Diphosphate (R05633, EC 2.7.7.60). Catalysed by 2-C-methyl-D-erythritol 4-phosphate cytidylyltransferase: ispD (N510_000498).
(4) 4-(Cytidine 5'-diphospho)-2-C-methyl-D-erythritol <=> 2-Phospho-4-(cytidine 5'-diphospho)-2-C-methyl-D-erythritol. 4-(Cytidine 5'-diphospho)-2-C-methyl-D-erythritol + ATP <=> 2-Phospho-4-(cytidine 5'-diphospho)-2-C-methyl-D-erythritol + ADP (R05634, EC 2.7.1.148). Catalysed by 4-diphosphocytidyl-2-C-methyl-D-erythritol kinase: ispE (N510_002939).
(5) 2-Phospho-4-(cytidine 5'-diphospho)-2-C-methyl-D-erythritol <=> 2-C-Methyl-D-erythritol 2,4-cyclodiphosphate. 2-Phospho-4-(cytidine 5'-diphospho)-2-C-methyl-D-erythritol <=> 2-C-Methyl-D-erythritol 2,4-cyclodiphosphate + CMP (R05637, EC 4.6.1.12). Catalysed by 2-C-methyl-D-erythritol 2,4-cyclodiphosphate synthase: ispF (N510_000497).
(6) 2-C-Methyl-D-erythritol 2,4-cyclodiphosphate <=> 1-Hydroxy-2-methyl-2-butenyl 4-diphosphate. 2-C-Methyl-D-erythritol 2,4-cyclodiphosphate + 2 Reduced ferredoxin <=> 1-Hydroxy-2-methyl-2-butenyl 4-diphosphate + H2O + 2 Oxidized ferredoxin (R08689, EC 1.17.7.1). Catalysed by (E)-4-hydroxy-3-methylbut-2-enyl-diphosphate synthase: ispG (N510_000635). Alternatively: 1-Hydroxy-2-methyl-2-butenyl 4-diphosphate + H2O + Oxidized flavodoxin <=> 2-C-Methyl-D-erythritol 2,4-cyclodiphosphate + Reduced flavodoxin (R10859, EC 1.17.7.3). Catalysed by (E)-4-hydroxy-3-methylbut-2-enyl-diphosphate synthase: ispG.
(7) 1-Hydroxy-2-methyl-2-butenyl 4-diphosphate <=> Isopentenyl diphosphate. 1-Hydroxy-2-methyl-2-butenyl 4-diphosphate + 2 Reduced ferredoxin + 2 H+ <=> Isopentenyl diphosphate + 2 Oxidized ferredoxin + H2O (R05884, EC 1.17.7.4). Catalysed by 4-hydroxy-3-methylbut-2-en-1-yl diphosphate reductase: ispH (N510_000502).
(8) Isopentenyl diphosphate <=> Dimethylallyl diphosphate. Reaction R01123.

[Reaction sequence 7 (genes listed for only part of it)]
(1) Phosphoenolpyruvate + D-Erythrose 4-phosphate <=> 2-Dehydro-3-deoxy-D-arabino-heptonate 7-phosphate. Phosphoenolpyruvate + D-Erythrose 4-phosphate + H2O <=> 2-Dehydro-3-deoxy-D-arabino-heptonate 7-phosphate + Orthophosphate (R01826, EC 2.5.1.54). Catalysed by 3-deoxy-7-phosphoheptulonate synthase: aroF (N510_003409).
(2) 2-Dehydro-3-deoxy-D-arabino-heptonate 7-phosphate <=> 3-Dehydroquinate. 2-Dehydro-3-deoxy-D-arabino-heptonate 7-phosphate <=> 3-Dehydroquinate + Orthophosphate (R03083, EC 4.2.3.4). Catalysed by 3-dehydroquinate synthase: aroB (N510_003411).
(3) 3-Dehydroquinate <=> 3-Dehydroshikimate. 3-Dehydroquinate <=> 3-Dehydroshikimate + H2O (R03084, EC 4.2.1.10). Catalysed by 3-dehydroquinate dehydratase II: aroQ (N510_003416).
(4) 3-Dehydroshikimate <=> Shikimate. Reaction R02413.
(5) Shikimate <=> Shikimate 3-phosphate. ATP + Shikimate <=> ADP + Shikimate 3-phosphate (R02412, EC 2.7.1.71). Catalysed by shikimate kinase: aroK (N510_001694).
(6) Shikimate 3-phosphate <=> 5-O-(1-Carboxyvinyl)-3-phosphoshikimate. Phosphoenolpyruvate + Shikimate 3-phosphate <=> Orthophosphate + 5-O-(1-Carboxyvinyl)-3-phosphoshikimate (R03460, EC 2.5.1.19). Catalysed by 3-phosphoshikimate 1-carboxyvinyltransferase: aroA (N510_003412).
(7) 5-O-(1-Carboxyvinyl)-3-phosphoshikimate <=> Chorismate. 5-O-(1-Carboxyvinyl)-3-phosphoshikimate <=> Chorismate + Orthophosphate (R01714, EC 4.2.3.5). Catalysed by chorismate synthase: aroC (N510_003413).

[Reaction sequence 8 (genes listed for only part of it)]
(1) Ammonia <=> L-Glutamine. ATP + L-Glutamate + Ammonia <=> ADP + Orthophosphate + L-Glutamine (R00253, EC 6.3.1.2). Catalysed by glutamine synthetase: glnA_1 (N510_001321), glnA_2 (N510_001322), glnA_3 (N510_003091).
(2) L-Glutamine <=> Carbamoyl phosphate. 2 ATP + L-Glutamine + HCO3- + H2O <=> 2 ADP + Orthophosphate + L-Glutamate + Carbamoyl phosphate (R00575, EC 6.3.5.5). Catalysed by carbamoyl-phosphate synthase large subunit: carB_1 (N510_000016), carB_2 (N510_003585); carbamoyl-phosphate synthase small subunit: carA_1 (N510_000017), carA_2 (N510_003586).
(3) Carbamoyl phosphate <=> L-Citrulline. Carbamoyl phosphate + L-Ornithine <=> Orthophosphate + L-Citrulline (R01398, EC 2.1.3.3). Catalysed by ornithine carbamoyltransferase: argF (N510_001484).
(4) L-Citrulline <=> N-(L-Arginino)succinate. ATP + L-Citrulline + L-Aspartate <=> AMP + Diphosphate + N-(L-Arginino)succinate (R01954, EC 6.3.4.5). Catalysed by argininosuccinate synthase: argG (N510_001490).
(5) N-(L-Arginino)succinate <=> L-Arginine. N-(L-Arginino)succinate <=> Fumarate + L-Arginine (R01086, EC 4.3.2.1). Catalysed by argininosuccinate lyase: argH (N510_001489).
(6) L-Arginine <=> CO2 + Ammonia. Reaction R13308.

[Reaction sequence 9 (genes listed for only part of it)]
(1) L-Aspartate <=> 4-Phospho-L-aspartate. Reaction R00480 (lysC), as in step 1 of reaction sequence 2.
(2) 4-Phospho-L-aspartate <=> L-Aspartate 4-semialdehyde. Reaction R02291 (asd2), as in step 2 of reaction sequence 2.
(3) L-Aspartate 4-semialdehyde <=> L-Homoserine. Reaction R01773 or R01775.
(4) L-Homoserine <=> O-Phospho-L-homoserine. ATP + L-Homoserine <=> ADP + O-Phospho-L-homoserine (R01771, EC 2.7.1.39). Catalysed by phosphoserine / homoserine phosphotransferase: thrH (N510_002936).
(5) O-Phospho-L-homoserine <=> L-Threonine. O-Phospho-L-homoserine + H2O <=> L-Threonine + Orthophosphate (R01466, EC 4.2.3.1). Catalysed by threonine synthase: thrC (N510_000521).

[Reaction sequence 10 (genes listed for only part of it)]
(1) D-Glucose 1-phosphate <=> ADP-glucose. ATP + D-Glucose 1-phosphate <=> Diphosphate + ADP-glucose (R00948, EC 2.7.7.27). Catalysed by glucose-1-phosphate adenylyltransferase: glgD (N510_002556), glgC (N510_002557).
(2) ADP-glucose <=> Amylose. ADP-glucose + Amylose <=> ADP + Amylose (R02421, EC 2.4.1.21). Catalysed by starch synthase: glgA (N510_002555).
(3) Amylose <=> Starch (R02110, EC 2.4.1.18). Catalysed by 1,4-alpha-glucan branching enzyme: glgB (N510_002558).
(4) Starch <=> Maltodextrin. Starch + n H2O <=> (n+1) Maltodextrin (R11261, EC 3.2.1.68). Catalysed by isoamylase: glgX (N510_000985).
(5) Maltodextrin <=> 1-alpha-D-[(1->4)-alpha-D-Glucosyl](n-1)-alpha-D-glucopyranoside. Reaction R01824.
(6) 1-alpha-D-[(1->4)-alpha-D-Glucosyl](n-1)-alpha-D-glucopyranoside <=> alpha,alpha-Trehalose. Reaction R11256.

[Reaction sequence 11]
(1) Chorismate <=> Prephenate (R01715, EC 5.4.99.5). Catalysed by chorismate mutase: N510_003152; chorismate mutase / prephenate dehydratase: pheA (N510_003414).
(2) Prephenate <=> Phenylpyruvate. Prephenate <=> Phenylpyruvate + H2O + CO2 (R01373, EC 4.2.1.51). Catalysed by chorismate mutase / prephenate dehydratase: pheA.
(3) Phenylpyruvate <=> L-Phenylalanine. L-Phenylalanine + 2-Oxoglutarate <=> Phenylpyruvate + L-Glutamate (R00694, EC 2.6.1.1). Catalysed by aspartate aminotransferase: aspC (N510_003379).

[Further reactions]
  Acetyl-CoA <=> Acetoacetyl-CoA. 2 Acetyl-CoA <=> CoA + Acetoacetyl-CoA (R00238, EC 2.3.1.9). Catalysed by acetyl-CoA C-acetyltransferase: thlA (N510_002248).
  L-Glutamate <=> L-Glutamyl-tRNA(Glu). tRNA(Glu) + L-Glutamate + ATP <=> L-Glutamyl-tRNA(Glu) + Diphosphate + AMP (R05578, EC 6.1.1.17). Catalysed by glutamyl-tRNA synthetase: gltX (N510_000626), gluQ (N510_001110).
  Hydroxymethylbilane <=> Uroporphyrinogen III. Hydroxymethylbilane <=> Uroporphyrinogen III + H2O (R03165, EC 4.2.1.75). Catalysed by uroporphyrinogen III methyltransferase / synthase: cysG_1 (N510_001523).
  2-Phosphoglycolate <=> Glycolate. 2-Phosphoglycolate + H2O <=> Glycolate + Orthophosphate (R01334, EC 3.1.3.18). Catalysed by phosphoglycolate phosphatase: gph (N510_000438).
  D-Mannose 6-phosphate <=> D-Mannose 1-phosphate (R01818, EC 5.4.2.8). Catalysed by mannose-1-phosphate guanylyltransferase / phosphomannomutase: cugP (N510_002466).
  D-Mannose 1-phosphate <=> GDP-mannose. GTP + D-Mannose 1-phosphate <=> Diphosphate + GDP-mannose (R00885, EC 2.7.7.13). Catalysed by mannose-1-phosphate guanylyltransferase / phosphomannomutase: cugP.
  Uroporphyrinogen III <=> Precorrin 2. 2 S-Adenosyl-L-methionine + Uroporphyrinogen III <=> 2 S-Adenosyl-L-homocysteine + Precorrin 2 (R03194, EC 2.1.1.107). Catalysed by uroporphyrinogen III methyltransferase / synthase: cysG_1.
  Precorrin 2 <=> Sirohydrochlorin. Precorrin 2 + NAD+ <=> Sirohydrochlorin + NADH + H+ (R03947, EC 1.3.1.76). Catalysed by precorrin-2 dehydrogenase: cysG_2 (N510_001524).
  Anthraniloyl-CoA <=> 2-Methylquinolin-4-ol. Anthraniloyl-CoA + 2 Malonyl-CoA <=> 2-Methylquinolin-4-ol + 3 CO2 + 3 CoA (R12049, EC 2.3.1.-). Catalysed by acyl carrier protein: acpP_1 (N510_001936), acpP_2 (N510_003423).
  L-Methionine <=> S-Adenosyl-L-methionine. Orthophosphate + Diphosphate + S-Adenosyl-L-methionine <=> ATP + L-Methionine + H2O (R00177, EC 2.5.1.6). Catalysed by S-adenosylmethionine synthetase: metK_1 (N510_001026), metK_2 (N510_001183), metK_3 (N510_002586), metK_4 (N510_003226).
  L-Arogenate <=> L-Phenylalanine. L-Arogenate <=> L-Phenylalanine + H2O + CO2 (R00691, EC 4.2.1.51). Catalysed by chorismate mutase / prephenate dehydratase: pheA.
  trans,trans-Farnesyl diphosphate <=> di-trans,poly-cis-Undecaprenyl diphosphate. trans,trans-Farnesyl diphosphate + 8 Isopentenyl diphosphate <=> di-trans,poly-cis-Undecaprenyl diphosphate + 8 Diphosphate (R06447, EC 2.5.1.31). Catalysed by undecaprenyl diphosphate synthase: uppS (N510_000641).
  Acyl-carrier protein + Malonyl-CoA <=> Malonyl-[acyl-carrier protein]. Malonyl-CoA + Acyl-carrier protein <=> CoA + Malonyl-[acyl-carrier protein] (R01626, EC 2.3.1.39). Catalysed by [acyl-carrier-protein] S-malonyltransferase: fabD (N510_001943).
  Acetyl-CoA <=> Malonyl-CoA. ATP + Acetyl-CoA + HCO3- <=> ADP + Orthophosphate + Malonyl-CoA (R00742, EC 6.4.1.2). Catalysed by acetyl-CoA carboxylase, biotin carboxylase subunit: accC (N510_001938); acetyl-CoA carboxylase carboxyl transferase subunit beta: accD (N510_001939); acetyl-CoA carboxylase biotin carboxyl carrier protein: accB_2 (N510_001937).
  Acetaldehyde <=> Acetate. Acetaldehyde + NAD+ + H2O <=> Acetate + NADH + H+ (R00710, EC 1.2.1.3). Catalysed by aldehyde dehydrogenase (NAD+): aldH1 (N510_001122).
  cis-beta-D-Glucosyl-2-hydroxycinnamate <=> cis-2-Hydroxycinnamate. cis-beta-D-Glucosyl-2-hydroxycinnamate + H2O <=> cis-2-Hydroxycinnamate + D-Glucose (R04998, EC 3.2.1.21). Catalysed by beta-glucosidase: nagZ (N510_001334).
  Malonyl-CoA <=> Dodecanoyl-[acyl-carrier protein]. Malonyl-CoA + Acetyl-CoA <=> Dodecanoyl-[acyl-carrier protein] (R11671). Catalysed by 3-oxoacyl-[acyl-carrier protein] reductase: fabG_1 (N510_001944), fabG_2 (N510_002793); [acyl-carrier-protein] S-malonyltransferase: fabD.
  L-Aspartate <=> Oxaloacetate. L-Aspartate + 2-Oxoglutarate <=> Oxaloacetate + L-Glutamate (R00355, EC 2.6.1.1). Catalysed by aspartate aminotransferase: aspC.
  Oxaloacetate <=> Phosphoenolpyruvate. ATP + Oxaloacetate <=> ADP + Phosphoenolpyruvate + CO2 (R00341, EC 4.1.1.49). Catalysed by phosphoenolpyruvate carboxykinase (ATP): pckA (N510_000843).
  Phosphoenolpyruvate + Glycerone <=> Pyruvate + Glycerone phosphate (R01012, EC 2.7.1.121). Catalysed by phosphoenolpyruvate---glycerone phosphotransferase subunit DhaK: dhaK (N510_001814).
  Pyruvate <=> Phosphoenolpyruvate. ATP + Pyruvate <=> ADP + Phosphoenolpyruvate (R00200, EC 2.7.1.40). Catalysed by pyruvate kinase: pyk_1 (N510_001503), pyk_2 (N510_002735).
  Pyruvate <=> Acetyl-CoA. 2 Reduced ferredoxin + Acetyl-CoA + CO2 + 2 H+ <=> 2 Oxidized ferredoxin + Pyruvate + CoA (R01196, EC 1.2.7.1). Catalysed by pyruvate-ferredoxin/flavodoxin oxidoreductase: N510_000606.
  L-Tyrosine <=> 3-(4-Hydroxyphenyl)pyruvate. L-Tyrosine + 2-Oxoglutarate <=> 3-(4-Hydroxyphenyl)pyruvate + L-Glutamate (R00734, EC 2.6.1.1). Catalysed by aspartate aminotransferase: aspC.

The pathway described above: Biosynthesis of secondary metabolites - Firmicutes bacterium ASF500
KEGG pathway fbs01110
Class: Pathway map
